One subsystem of AGORA2 Streptococcus mutans TCI 116, a genome-scale metabolic model of Streptococcus mutans TCI 116, version 2.01: 12 reactions and 13 genes.

1. aconitase (half-reaction A, Citrate hydro-lyase), EC 4.2.1.3
   Citrate <=> cis-Aconitate + H2O  (cytosol)
   Genes: unknown gene and (K5W_RS0102985 or WP_002261871.1)

2. aconitase (half-reaction B, Isocitrate hydro-lyase), EC 4.2.1.3
   cis-Aconitate + H2O <=> Isocitrate  (cytosol)
   Genes: unknown gene and (K5W_RS0102985 or WP_002261871.1)

3. isocitrate dehydrogenase NAD, EC 1.1.1.41
   Isocitrate + NAD+ <=> 2-Oxoglutarate + CO2 + NADH  (cytosol)

4. isocitrate dehydrogenase (NADP), EC 1.1.1.42
   Isocitrate + NADP+ <=> 2-Oxoglutarate + CO2 + NADPH  (cytosol)

5. Citrate Lyase, EC 4.1.3.6
   Citrate => Acetate + Oxaloacetate  (cytosol)
   Genes: K5W_RS0104580 or K5W_RS0104585 or K5W_RS0104575

6. Malate Dehydrogenase, EC 1.1.1.299, 1.1.1.37
   L-malate + NAD+ <=> H+ + NADH + Oxaloacetate  (cytosol)
   Genes: WP_002263594.1 or WP_002263594.1

7. ITP oxaloacetate carboxy lyase adding ITP phosphoenolpyruvate forming, irreversible
   ITP(3-) + Oxaloacetate => CO2 + IDP(3-) + Phosphoenolpyruvate  (cytosol)
   Genes: K5W_RS0104840 or coaC [WP_002262265.1]

8. Oxaloacetate synthase, reversible, EC 2.3.3.1, 2.3.3.3, 4.1.3.7
   Citrate + CoA + H+ <=> Acetyl-CoA + H2O + Oxaloacetate  (cytosol)
   Genes: K5W_RS0102990 or (WP_002262708.1 or K5W_RS0106250)

9. phosphoenolpyruvate carboxykinase, EC 4.1.1.49
   ATP + Oxaloacetate => ADP + CO2 + Phosphoenolpyruvate  (cytosol)
   Genes: K5W_RS0106270

10. fumarate reductase, EC 1.3.99.1
   2-Demethylmenaquinol 8 + Fumarate => 2-Demethylmenaquinone 8 + Succinate  (cytosol)

11. fumarate reductase, EC 1.3.99.1
   Fumarate + Ubiquinol-8 => Ubiquinone-8 + Succinate  (cytosol)

12. malic enzyme (NAD), EC 1.1.1.38
   L-malate + NAD+ => CO2 + NADH + Pyruvate  (cytosol)
   Genes: K5W_RS0100630

Subsystem: Citric acid cycle